SRR9274917.asm1 (Gibbons-Lab/2021_microbiome_course_data): PHAs Metabolism
Organism: an organism or community that the file does not name
73 reactions and 1 gene.
The model file names no subsystems; reactions are grouped by the subsystem or pathway that their identifiers have in BiGG, VMH, KEGG or MetaCyc, so a group may be only a fragment of its pathway.

- 3 oxo 4Z decenoyl CoA + H+ + NADPH <=> 3 Hydroxy 4Z decenoyl CoA + NADP+ in the cytosol. 3R  3 Hydroxyacyl CoANADP oxidoreductase, no gene assigned.
- 3 Hydroxy 4Z decenoyl CoA <=> 2 trans 4 cis decadienoyl CoA + H2O in the cytosol. 3 hydroxyacyl Coa dehydratase   R  3 hydroxy  4Z  decenyl CoA, no gene assigned.
- 3 Hydroxy 4Z decenoyl CoA + H2O => 3 Hydroxy 4Z decenic acid + CoA + H+ in the cytosol. R hydroxy phenyl acyl CoA thioesterase  C101, encoded by k141_128_40.
- 3 Hydroxy 4Z decenic acid + ATP + CoA => 3 Hydroxy 4Z decenoyl CoA + AMP + Diphosphate in the cytosol. R 3 Hydroxyacid Acyl CoA Synthetase  C101, no gene assigned.
- 3 oxo 5Z tetradecenyl CoA + H+ + NADPH <=> 3 hydroxy 5Z tetradecenyl CoA + NADP+ in the cytosol. R  Hydroxyacyl CoANADP oxidoreductase, no gene assigned.
- 3 hydroxy 5Z tetradecenyl CoA <=> H2O + Trans cis tetradeca 2 5 dienoyl CoA in the cytosol. 3 hydroxyacyl Coa dehydratase   3R  3 hydroxy  5Z  tetradecenyl CoA, no gene assigned.
- 3 hydroxy 5Z tetradecenyl CoA + H2O => 3 hydroxy 5Z tetradecenic acid + CoA + H+ in the cytosol. R hydroxy acyl CoA thioesterase  C141, encoded by k141_128_40.
- 3 hydroxy 5Z tetradecenic acid + ATP + CoA => 3 hydroxy 5Z tetradecenyl CoA + AMP + Diphosphate in the cytosol. R 3 Hydroxyacid Acyl CoA Synthetase  C141, no gene assigned.
- 3 oxoheptanoyl CoA + H+ + NADPH <=> 3 Hydroxyheptanoyl CoA + NADP+ in the cytosol. 3R  3 Hydroxyacyl CoANADP oxidoreductase, no gene assigned.
- 3 Hydroxyheptanoyl CoA <=> H2O + Hep 2 enoyl CoA in the cytosol. 3 hydroxyacyl Coa dehydratase   3R  3 hydroxyheptanoyl CoA, no gene assigned.
- 3 Hydroxyheptanoyl CoA + H2O => 3 hydroxyheptanoic acid + CoA + H+ in the cytosol. R hydroxy acyl CoA thioesterase  C70, encoded by k141_128_40.
- 3 hydroxyheptanoic acid + ATP + CoA => 3 Hydroxyheptanoyl CoA + AMP + Diphosphate in the cytosol. R 3 Hydroxyacid Acyl CoA Synthetase  C70, no gene assigned.
- 3 Oxononanoyl CoA + H+ + NADPH <=> 3 Hydroxynonanoyl CoA + NADP+ in the cytosol. 3R  3 Hydroxyacyl CoANADP oxidoreductase, no gene assigned.
- 3 Hydroxynonanoyl CoA <=> H2O + Nona 2 enoyl CoA in the cytosol. 3 hydroxyacyl Coa dehydratase   3R  3 hydroxynonanoyl CoA, no gene assigned.
- 3 Hydroxynonanoyl CoA + H2O => 3 hydroxynonanoic acid + CoA + H+ in the cytosol. R hydroxy acyl CoA thioesterase  C90, encoded by k141_128_40.
- 3 hydroxynonanoic acid + ATP + CoA => 3 Hydroxynonanoyl CoA + AMP + Diphosphate in the cytosol. R 3 Hydroxyacid Acyl CoA Synthetase  C90, no gene assigned.
- 3 Oxophenyldecanoyl CoA + H+ + NADPH <=> 3 Hydroxyphenyldecanoyl CoA + NADP+ in the cytosol. R  Hydroxyacyl CoANADP oxidoreductase, no gene assigned.
- 3 Hydroxyphenyldecanoyl CoA <=> H2O + Phenyl deca 2 enoyl CoA in the cytosol. 3 hydroxyacyl Coa dehydratase   3R  3 hydroxyphenyldecanoyl CoA, no gene assigned.
- 3 Hydroxyphenyldecanoyl CoA + H2O => 3 Hydroxy 10 phenyldecanoic acid + CoA + H+ in the cytosol. R hydroxy phenyl acyl CoA thioesterase  Phenyl C100, encoded by k141_128_40.
- 3 Hydroxy 10 phenyldecanoic acid + ATP + CoA => 3 Hydroxyphenyldecanoyl CoA + AMP + Diphosphate in the cytosol. R 3 Hydroxyacid Acyl CoA Synthetase  Phenyl C100, no gene assigned.
- 3 Oxophenylbutanoyl CoA + H+ + NADPH <=> 3 Hydroxyphenylbutanoyl CoA + NADP+ in the cytosol. R  Hydroxyacyl CoANADP oxidoreductase, no gene assigned.
- 3 Hydroxyphenylbutanoyl CoA <=> H2O + 4 Phenyl but 2 enoyl CoA in the cytosol. 3 hydroxyacyl Coa dehydratase   3R  3 hydroxyphenylbutanoyl CoA, no gene assigned.
- 3 Hydroxyphenylbutanoyl CoA + H2O => 3 Hydroxyphenylbutanoic acid + CoA + H+ in the cytosol. R hydroxy phenyl acyl CoA thioesterase  Phenyl C40, encoded by k141_128_40.
- 3 Hydroxyphenylbutanoic acid + ATP + CoA => 3 Hydroxyphenylbutanoyl CoA + AMP + Diphosphate in the cytosol. R 3 Hydroxyacid Acyl CoA Synthetase  Phenyl C40, no gene assigned.
- 3 Oxophenylpentanoyl CoA + H+ + NADPH <=> 3 Hydroxyphenylpentanoyl CoA + NADP+ in the cytosol. R  Hydroxyacyl CoANADP oxidoreductase, no gene assigned.
- 3 Hydroxyphenylpentanoyl CoA <=> H2O + Phenyl pent 2 enoyl CoA in the cytosol. 3 hydroxyacyl Coa dehydratase   3R  3 hydroxyphenylpentanoyl CoA, no gene assigned.
- 3 Hydroxyphenylpentanoyl CoA + H2O => 3 Hydroxy 5 phenylpentanoic acic + CoA + H+ in the cytosol. R hydroxy phenyl acyl CoA thioesterase  Phenyl C50, encoded by k141_128_40.
- 3 Hydroxy 5 phenylpentanoic acic + ATP + CoA => 3 Hydroxyphenylpentanoyl CoA + AMP + Diphosphate in the cytosol. R 3 Hydroxyacid Acyl CoA Synthetase  Phenyl C50, no gene assigned.
- 3 Oxophenylhexanoyl CoA + H+ + NADPH <=> 3 Hydroxyphenylhexanoyl CoA + NADP+ in the cytosol. R  Hydroxyacyl CoANADP oxidoreductase, no gene assigned.
- 3 Hydroxyphenylhexanoyl CoA <=> H2O + Phenyl hexa 2 enoyl CoA in the cytosol. 3 hydroxyacyl Coa dehydratase   3R  3 hydroxyphenylhexanoyl CoA, no gene assigned.
- 3 Hydroxyphenylhexanoyl CoA + H2O => 3 Hydroxy 6 phenylhexanoic acid + CoA + H+ in the cytosol. R hydroxy phenyl acyl CoA thioesterase  Phenyl C60, encoded by k141_128_40.
- 3 Hydroxy 6 phenylhexanoic acid + ATP + CoA => 3 Hydroxyphenylhexanoyl CoA + AMP + Diphosphate in the cytosol. R 3 Hydroxyacid Acyl CoA Synthetase  Phenyl C60, no gene assigned.
- 3 Oxophenylheptanoyl CoA + H+ + NADPH <=> 3 Hydroxyphenylheptanoyl CoA + NADP+ in the cytosol. R  Hydroxyacyl CoANADP oxidoreductase, no gene assigned.
- 3 Hydroxyphenylheptanoyl CoA <=> H2O + Phenyl hepta 2 enoyl CoA in the cytosol. 3 hydroxyacyl Coa dehydratase   3R  3 hydroxyphenylheptanoyl CoA, no gene assigned.
- 3 Hydroxyphenylheptanoyl CoA + H2O => 3 Hydroxy 7 phenylheptanoic acid + CoA + H+ in the cytosol. R hydroxy phenyl acyl CoA thioesterase  Phenyl C70, encoded by k141_128_40.
- 3 Hydroxy 7 phenylheptanoic acid + ATP + CoA => 3 Hydroxyphenylheptanoyl CoA + AMP + Diphosphate in the cytosol. R 3 Hydroxyacid Acyl CoA Synthetase  Phenyl C70, no gene assigned.
- 3 Oxophenyloctanoyl CoA + H+ + NADPH <=> 3 Hydroxyphenyloctanoyl CoA + NADP+ in the cytosol. R  Hydroxyacyl CoANADP oxidoreductase, no gene assigned.
- 3 Hydroxyphenyloctanoyl CoA <=> H2O + Phenyl octa 2 enoyl CoA in the cytosol. 3 hydroxyacyl Coa dehydratase   3R  3 hydroxyphenyloctanoyl CoA, no gene assigned.
- 3 Hydroxyphenyloctanoyl CoA + H2O => 3 Hydroxy 8 phenyloctanoic acid + CoA + H+ in the cytosol. R hydroxy phenyl acyl CoA thioesterase  Phenyl C80, encoded by k141_128_40.
- 3 Hydroxy 8 phenyloctanoic acid + ATP + CoA => 3 Hydroxyphenyloctanoyl CoA + AMP + Diphosphate in the cytosol. R 3 Hydroxyacid Acyl CoA Synthetase  Phenyl C80, no gene assigned.
- 3 Oxophenylnonanoyl CoA + H+ + NADPH <=> 3 Hydroxyphenylnonanoyl CoA + NADP+ in the cytosol. R  Hydroxyacyl CoANADP oxidoreductase, no gene assigned.
- 3 Hydroxyphenylnonanoyl CoA <=> H2O + Phenyl nona 2 enoyl CoA in the cytosol. 3 hydroxyacyl Coa dehydratase   3R  3 hydroxyphenylnonanoyl CoA, no gene assigned.
- 3 Hydroxyphenylnonanoyl CoA + H2O => 3 Hydroxy 9 phenylnonanoic acid + CoA + H+ in the cytosol. R hydroxy phenyl acyl CoA thioesterase  Phenyl C90, encoded by k141_128_40.
- 3 Hydroxy 9 phenylnonanoic acid + ATP + CoA => 3 Hydroxyphenylnonanoyl CoA + AMP + Diphosphate in the cytosol. R 3 Hydroxyacid Acyl CoA Synthetase  Phenyl C90, no gene assigned.
- 3 Oxo 6 acetylthiohexanoyl CoA + H+ + NADPH <=> 3 Hydroxy 6 acetylthiohexanoyl CoA + NADP+ in the cytosol. R  Hydroxyacyl CoANADP oxidoreductase, no gene assigned.
- 3 Hydroxy 6 acetylthiohexanoyl CoA <=> 6 acetylthiohex 2 enoyl CoA + H2O in the cytosol. 3 hydroxyacyl Coa dehydratase   3R  3 hydroxy 6 acetylthiohexanoyl CoA, no gene assigned.
- 3 Hydroxy 6 acetylthiohexanoyl CoA + H2O => 3 Hydroxy 6acetylthiohexanoic acid + CoA + H+ in the cytosol. R hydroxy acetylthio acyl CoA thioesterase  Acetylthio C60, encoded by k141_128_40.
- 3 Hydroxy 6acetylthiohexanoic acid + ATP + CoA => 3 Hydroxy 6 acetylthiohexanoyl CoA + AMP + Diphosphate in the cytosol. R 3 Hydroxyacid Acyl CoA Synthetase  Acetylthio C60, no gene assigned.
- 3 hydroxydecanoic acid + ATP + CoA => (R)-Hydroxydecanoyl-CoA + AMP + Diphosphate in the cytosol. R 3 Hydroxyacid Acyl CoA Synthetase  C100, no gene assigned.
- (R)-Hydroxydecanoyl-CoA + H2O => 3 hydroxydecanoic acid + CoA + H+ in the cytosol. R hydroxy acyl CoA thioesterase  C100, encoded by k141_128_40.
- 3 Hydroxydodecanoic acid + ATP + CoA => (R)-3-Hydroxydodecanoyl-CoA + AMP + Diphosphate in the cytosol. R 3 Hydroxyacid Acyl CoA Synthetase  C120, no gene assigned.
- (R)-3-Hydroxydodecanoyl-CoA + H2O => 3 Hydroxydodecanoic acid + CoA + H+ in the cytosol. R hydroxy acyl CoA thioesterase  C120, encoded by k141_128_40.
- 3 Hydroxydodecanoic 5 en acid + ATP + CoA => (R)-Hydroxydodecanoyl-5-en-CoA + AMP + Diphosphate in the cytosol. R 3 Hydroxyacid Acyl CoA Synthetase  C121, no gene assigned.
- (R)-Hydroxydodecanoyl-5-en-CoA + H2O => 3 Hydroxydodecanoic 5 en acid + CoA + H+ in the cytosol. R hydroxy acyl CoA thioesterase  C121, encoded by k141_128_40.
- 3 Hydroxydodecanoic 6 en acid + ATP + CoA => 3 hydroxy 6Z dodedecenyl CoA + AMP + Diphosphate in the cytosol. R 3 Hydroxyacid Acyl CoA Synthetase  C121d6, no gene assigned.
- 3 hydroxy 6Z dodedecenyl CoA + H2O => 3 Hydroxydodecanoic 6 en acid + CoA + H+ in the cytosol. R hydroxy acyl CoA thioesterase  C121d6, encoded by k141_128_40.
- 3 Hydroxytetradecanoic acid + ATP + CoA => (R)-3-hydroxytetradecanoyl-coa + AMP + Diphosphate in the cytosol. R 3 Hydroxyacid Acyl CoA Synthetase  C140, no gene assigned.
- (R)-3-hydroxytetradecanoyl-coa + H2O => 3 Hydroxytetradecanoic acid + CoA + H+ in the cytosol. R hydroxy acyl CoA thioesterase  C140, encoded by k141_128_40.
- 3 hydroxy cis myristol 7 en + ATP + CoA => (R)-3-hydroxy-cis-myristol-7-eoyl-CoA + AMP + Diphosphate in the cytosol. R 3 Hydroxyacid Acyl CoA Synthetase  C141, no gene assigned.
- (R)-3-hydroxy-cis-myristol-7-eoyl-CoA + H2O => 3 hydroxy cis myristol 7 en + CoA + H+ in the cytosol. R hydroxy acyl CoA thioesterase  C141, encoded by k141_128_40.
- 3 hydroxy 5Z 8Z tetradecedienic acid + ATP + CoA => 3 hydroxy 5Z 8Z tetradecedienyl CoA + AMP + Diphosphate in the cytosol. R 3 Hydroxyacid Acyl CoA Synthetase  C142, no gene assigned.
- 3 hydroxy 5Z 8Z tetradecedienyl CoA <=> H2O + Trans cis cis tetradec 2 5 8 trienoyl CoA in the cytosol. 3 hydroxyacyl Coa dehydratase   3R  3 hydroxy 5Z 8Z  tetradecedienyl CoA, no gene assigned.
- 3 hydroxy 5Z 8Z tetradecedienyl CoA + H2O => 3 hydroxy 5Z 8Z tetradecedienic acid + CoA + H+ in the cytosol. R hydroxy acyl CoA thioesterase  C142, encoded by k141_128_40.
- 3 Hydroxyhexadecanoic acid + ATP + CoA => 3 Hydroxyhexadecanoyl CoA + AMP + Diphosphate in the cytosol. R 3 Hydroxyacid Acyl CoA Synthetase  C160, no gene assigned.
- 3 Hydroxyhexadecanoyl CoA + H2O => 3 Hydroxyhexadecanoic acid + CoA + H+ in the cytosol. R hydroxy acyl CoA thioesterase  C160, encoded by k141_128_40.
- 3 Hydroxypentanoic acid + ATP + CoA => 3 Hydroxpypentoyl CoA + AMP + Diphosphate in the cytosol. R 3 Hydroxyacid Acyl CoA Synthetase  C50, no gene assigned.
- 3 Hydroxpypentoyl CoA + H2O => 3 Hydroxypentanoic acid + CoA + H+ in the cytosol. R hydroxy acyl CoA thioesterase  C50, encoded by k141_128_40.
- 3 hydroxyhexanoic acid + ATP + CoA => (R)-Hydroxyhexanoyl-CoA + AMP + Diphosphate in the cytosol. R 3 Hydroxyacid Acyl CoA Synthetase  C60, no gene assigned.
- (R)-Hydroxyhexanoyl-CoA + H2O => 3 hydroxyhexanoic acid + CoA + H+ in the cytosol. R hydroxy acyl CoA thioesterase  C60, encoded by k141_128_40.
- 3 hydroxyoctanoic acid + ATP + CoA => (R)-Hydroxyoctanoyl-CoA + AMP + Diphosphate in the cytosol. R 3 Hydroxyacid Acyl CoA Synthetase  C80, no gene assigned.
- (R)-Hydroxyoctanoyl-CoA + H2O => 3 hydroxyoctanoic acid + CoA + H+ in the cytosol. R hydroxy acyl CoA thioesterase  C80, encoded by k141_128_40.
- 3 Hydroxy 4 acetylthiobutanoic acid + ATP + CoA => 3 Hydroxy 4 acetylthiobutanyl CoA + AMP + Diphosphate in the cytosol. R 3 Hydroxyacid Acyl CoA Synthetase  Acetylthio C40, no gene assigned.
- 3 Hydroxy 4 acetylthiobutanyl CoA + H2O => 3 Hydroxy 4 acetylthiobutanoic acid + CoA + H+ in the cytosol. R hydroxy acetylthio acyl CoA thioesterase  Acetylthio C40, encoded by k141_128_40.